RBA model of TFA model of The Consensus Genome-Scale Metabolic Model of Yeast (SchubertP/DeleteriousGenes): Pentose phosphate pathway
Organism: Saccharomyces cerevisiae S288C
39 reactions and 21 genes.

- H+ + NADPH + 5-dehydro-D-gluconate => NADP(+) + D-gluconate + flux forward coupling for R_5DGLCNR in the cytoplasm. D-Gluconate:NADP+ 5-oxidoreductase (EC 1.1.1.-, 1.1.1.69), no gene assigned.
- ATP + D-gluconate => 6-phospho-D-gluconate + ADP + H+ + flux forward coupling for R_GNK + fwd efficiency GNK_enzyme in the cytoplasm. ATP:D-Gluconate 6-phosphotransferase (EC 2.7.1.12), encoded by YDR248C.
- 6-phospho-D-gluconate + H2O => phosphate + D-gluconate + flux forward coupling for R_r_4567 in the cytoplasm. 6-phosphogluconate phosphatase (EC 3.1.3.-, 3.1.3.2, 3.1.3.29), no gene assigned.
- 6-phospho-D-gluconate + ADP + H+ => ATP + D-gluconate + flux reverse coupling for R_GNK + rev efficiency GNK_enzyme in the cytoplasm. ATP:D-Gluconate 6-phosphotransferase (rev) (EC 2.7.1.12), encoded by YDR248C.
- 6-phospho-D-gluconate + NADP(+) => CO2 + D-ribulose 5-phosphate + NADPH + flux forward coupling for R_GND + fwd efficiency GND_iso1_enzyme in the cytoplasm. phosphogluconate dehydrogenase (iso1) (EC 1.1.1.44), encoded by GND2. PMID 24626.
- D-ribulose 5-phosphate => D-xylulose 5-phosphate + flux forward coupling for R_RPE + fwd efficiency RPE_enzyme in the cytoplasm. ribulose 5-phosphate 3-epimerase (EC 5.1.3.1), encoded by RPE1. PMID 9032985.
- D-xylulose 5-phosphate => D-ribulose 5-phosphate + flux reverse coupling for R_RPE + rev efficiency RPE_enzyme in the cytoplasm. ribulose 5-phosphate 3-epimerase (rev) (EC 5.1.3.1), encoded by RPE1. PMID 9032985.
- D-ribulose 5-phosphate => ribose-5-phosphate + flux forward coupling for R_RPI + fwd efficiency RPI_enzyme in the cytoplasm. ribose-5-phosphate isomerase (EC 5.3.1.6), encoded by RKI1. PMID 9763699.
- ribose-5-phosphate => D-ribulose 5-phosphate + flux reverse coupling for R_RPI + rev efficiency RPI_enzyme in the cytoplasm. ribose-5-phosphate isomerase (rev) (EC 5.3.1.6), encoded by RKI1. PMID 9763699.
- alpha-D-ribose 1-phosphate(2-) + rev efficiency PPM_iso1_enzyme <=> ribose-5-phosphate + fwd efficiency PPM_iso1_enzyme in the cytoplasm. phosphopentomutase (iso1) (EC 5.4.2.2, 5.4.2.7), encoded by PGM1.
- alpha-D-ribose 1-phosphate(2-) + rev efficiency PPM_iso2_enzyme <=> ribose-5-phosphate + fwd efficiency PPM_iso2_enzyme in the cytoplasm. phosphopentomutase (iso2) (EC 5.4.2.2, 5.4.2.7), encoded by PGM2.
- alpha-D-ribose 1-phosphate(2-) + rev efficiency PPM_iso3_enzyme <=> ribose-5-phosphate + fwd efficiency PPM_iso3_enzyme in the cytoplasm. phosphopentomutase (iso3) (EC 5.4.2.2, 5.4.2.7), encoded by PRM15.
- ATP + ribose-5-phosphate => AMP + H+ + PRPP + flux forward coupling for R_PRPPS + fwd efficiency PRPPS_iso1_enzyme in the cytoplasm. phosphoribosylpyrophosphate synthetase (iso1) (EC 2.7.6.1), encoded by PRS4 and PRS1. PMID 10212224.
- ATP + ribose-5-phosphate => AMP + H+ + PRPP + flux forward coupling for R_PRPPS + fwd efficiency PRPPS_iso2_enzyme in the cytoplasm. phosphoribosylpyrophosphate synthetase (iso2) (EC 2.7.6.1), encoded by PRS4 and PRS5. PMID 10212224.
- ATP + ribose-5-phosphate => AMP + H+ + PRPP + flux forward coupling for R_PRPPS + fwd efficiency PRPPS_iso3_enzyme in the cytoplasm. phosphoribosylpyrophosphate synthetase (iso3) (EC 2.7.6.1), encoded by PRS2 and PRS1. PMID 10212224.
- ATP + ribose-5-phosphate => AMP + H+ + PRPP + flux forward coupling for R_PRPPS + fwd efficiency PRPPS_iso4_enzyme in the cytoplasm. phosphoribosylpyrophosphate synthetase (iso4) (EC 2.7.6.1), encoded by PRS2 and PRS5. PMID 10212224.
- ATP + ribose-5-phosphate => AMP + H+ + PRPP + flux forward coupling for R_PRPPS + fwd efficiency PRPPS_iso5_enzyme in the cytoplasm. phosphoribosylpyrophosphate synthetase (iso5) (EC 2.7.6.1), encoded by PRS3 and PRS1. PMID 10212224.
- D-xylulose 5-phosphate + ribose-5-phosphate => glyceraldehyde 3-phosphate + sedoheptulose 7-phosphate + flux forward coupling for R_TKT1 + fwd efficiency TKT1_iso1_enzyme in the cytoplasm. transketolase 1 (iso1) (EC 2.2.1.1), encoded by TKL2. PMID 8268320.
- glyceraldehyde 3-phosphate + sedoheptulose 7-phosphate => D-erythrose 4-phosphate + D-fructose 6-phosphate + flux forward coupling for R_TALA + fwd efficiency TALA_iso1_enzyme in the cytoplasm. transaldolase (iso1) (EC 2.2.1.2), encoded by NQM1. PMID 8300619.
- D-erythrose 4-phosphate + D-xylulose 5-phosphate => D-fructose 6-phosphate + glyceraldehyde 3-phosphate + flux forward coupling for R_TKT2 + fwd efficiency TKT2_iso1_enzyme in the cytoplasm. transketolase 2 (iso1) (EC 2.2.1.1), encoded by TKL2.
- D-erythrose 4-phosphate + D-fructose 6-phosphate => glyceraldehyde 3-phosphate + sedoheptulose 7-phosphate + flux reverse coupling for R_TALA + rev efficiency TALA_iso1_enzyme in the cytoplasm. transaldolase (rev) (iso1) (EC 2.2.1.2), encoded by NQM1. PMID 8300619.
- glyceraldehyde 3-phosphate + sedoheptulose 7-phosphate => D-erythrose 4-phosphate + D-fructose 6-phosphate + flux forward coupling for R_TALA + fwd efficiency TALA_iso2_enzyme in the cytoplasm. transaldolase (iso2) (EC 2.2.1.2), encoded by TAL1. PMID 8300619.
- D-erythrose 4-phosphate + D-xylulose 5-phosphate => D-fructose 6-phosphate + glyceraldehyde 3-phosphate + flux forward coupling for R_TKT2 + fwd efficiency TKT2_iso2_enzyme in the cytoplasm. transketolase 2 (iso2) (EC 2.2.1.1), encoded by TKL1.
- D-erythrose 4-phosphate + D-fructose 6-phosphate => glyceraldehyde 3-phosphate + sedoheptulose 7-phosphate + flux reverse coupling for R_TALA + rev efficiency TALA_iso2_enzyme in the cytoplasm. transaldolase (rev) (iso2) (EC 2.2.1.2), encoded by TAL1. PMID 8300619.
- glyceraldehyde 3-phosphate + sedoheptulose 7-phosphate => D-xylulose 5-phosphate + ribose-5-phosphate + flux reverse coupling for R_TKT1 + rev efficiency TKT1_iso1_enzyme in the cytoplasm. transketolase 1 (rev) (iso1) (EC 2.2.1.1), encoded by TKL2. PMID 8268320.
- D-xylulose 5-phosphate + ribose-5-phosphate => glyceraldehyde 3-phosphate + sedoheptulose 7-phosphate + flux forward coupling for R_TKT1 + fwd efficiency TKT1_iso2_enzyme in the cytoplasm. transketolase 1 (iso2) (EC 2.2.1.1), encoded by TKL1. PMID 8268320.
- glyceraldehyde 3-phosphate + sedoheptulose 7-phosphate => D-xylulose 5-phosphate + ribose-5-phosphate + flux reverse coupling for R_TKT1 + rev efficiency TKT1_iso2_enzyme in the cytoplasm. transketolase 1 (rev) (iso2) (EC 2.2.1.1), encoded by TKL1. PMID 8268320.
- D-fructose 6-phosphate + glyceraldehyde 3-phosphate => D-erythrose 4-phosphate + D-xylulose 5-phosphate + flux reverse coupling for R_TKT2 + rev efficiency TKT2_iso1_enzyme in the cytoplasm. transketolase 2 (rev) (iso1) (EC 2.2.1.1), encoded by TKL2.
- D-fructose 6-phosphate + glyceraldehyde 3-phosphate => D-erythrose 4-phosphate + D-xylulose 5-phosphate + flux reverse coupling for R_TKT2 + rev efficiency TKT2_iso2_enzyme in the cytoplasm. transketolase 2 (rev) (iso2) (EC 2.2.1.1), encoded by TKL1.
- 6-phospho-D-gluconate + NADP(+) => CO2 + D-ribulose 5-phosphate + NADPH + flux forward coupling for R_GND + fwd efficiency GND_iso2_enzyme in the cytoplasm. phosphogluconate dehydrogenase (iso2) (EC 1.1.1.44), encoded by GND1. PMID 24626.
- D-glucose 6-phosphate + NADP(+) => 6-O-phosphono-D-glucono-1,5-lactone + H+ + NADPH + fwd efficiency G6PDH2r_enzyme in the cytoplasm. glucose 6-phosphate dehydrogenase (EC 1.1.1.49), encoded by ZWF1. PMID 2269430.
- 6-O-phosphono-D-glucono-1,5-lactone + H2O => 6-phospho-D-gluconate + H+ + fwd efficiency PGL_iso1_enzyme in the cytoplasm. 6-phosphogluconolactonase (iso1) (EC 3.1.1.31), encoded by SOL4. PMID 14454532.
- 6-O-phosphono-D-glucono-1,5-lactone + H2O => 6-phospho-D-gluconate + H+ + fwd efficiency PGL_iso2_enzyme in the cytoplasm. 6-phosphogluconolactonase (iso2) (EC 3.1.1.31), encoded by SOL3. PMID 14454532.
- 2-deoxy-D-ribose + ATP => 2-deoxy-D-ribose 5-phosphate + ADP + H+ + flux forward coupling for R_DRBK + fwd efficiency DRBK_enzyme in the cytoplasm. deoxyribokinase (EC 2.7.1.15), encoded by RBK1.
- ATP + D-ribose => ADP + H+ + ribose-5-phosphate + flux forward coupling for R_RBK + fwd efficiency RBK_enzyme in the cytoplasm. ribokinase (EC 2.7.1.15), encoded by RBK1. PMID 1964349.
- D-glucose 6-phosphate => D-glucose 1-phosphate + flux forward coupling for R_PGMT + fwd efficiency PGMT_iso1_enzyme in the cytoplasm. phosphoglucomutase (iso1) (EC 5.4.2.2), encoded by PGM1. PMID 18042468, 8119301.
- D-glucose 1-phosphate => D-glucose 6-phosphate + flux reverse coupling for R_PGMT + rev efficiency PGMT_iso1_enzyme in the cytoplasm. phosphoglucomutase (rev) (iso1) (EC 5.4.2.2), encoded by PGM1. PMID 18042468, 8119301.
- D-glucose 6-phosphate => D-glucose 1-phosphate + flux forward coupling for R_PGMT + fwd efficiency PGMT_iso2_enzyme in the cytoplasm. phosphoglucomutase (iso2) (EC 5.4.2.2), encoded by PGM2. PMID 18042468, 8119301.
- D-glucose 1-phosphate => D-glucose 6-phosphate + flux reverse coupling for R_PGMT + rev efficiency PGMT_iso2_enzyme in the cytoplasm. phosphoglucomutase (rev) (iso2) (EC 5.4.2.2), encoded by PGM2. PMID 18042468, 8119301.